AGORA 1.03 Eubacterium sulci ATCC 35585: Arginine and proline metabolism
Organism: Eubacterium sulci ATCC 35585
12 reactions and 9 genes.

- 1-Pyrroline-4-hydroxy-2-carboxylate + H2O + H+ ⇌ 2,5-Dioxopentanoate + Ammonium in the cytosol. 1-Pyrroline-4-hydroxy-2-carboxylate aminohydrolase (decyclizing), encoded by g.216330.CDS.155.
- L-argininium(1+) + H2O → L-citrulline + Ammonium in the cytosol. Arginine deiminase, encoded by g.216330.CDS.1533 or g.216330.CDS.1533.
- L-argininium(1+) + H+ → agmatinium(2+) + CO2 in the cytosol. arginine decarboxylase (EC 4.1.1.19), encoded by g.216330.CDS.344.
- 2-Oxoglutarate + erythro-4-hydroxy-L-glutamate(1-) → 4-hydroxy-2-oxoglutarate(2-) + L-glutamate(1-) in the cytosol. L-Erythro-4-Hydroxyglutamate:2-Oxoglutarate Aminotransferase (EC 2.6.1.23), encoded by g.216330.CDS.995.
- ATP + L-glutamate(1-) → ADP + L-Glutamate 5-phosphate in the cytosol. glutamate 5-kinase (EC 2.7.2.11), encoded by g.216330.CDS.1271.
- L-Glutamate 5-phosphate + H+ + NADPH ⇌ L-Glutamate 5-semialdehyde + NADP+ + phosphate in the cytosol. Glutamate-5-semialdehyde dehydrogenase, reversible, encoded by g.216330.CDS.1181.
- gamma-glutamyl-gamma-butyraldehyde + H2O + NADP+ ⇌ gamma-glutamyl-gamma aminobutyric acid + 2 H+ + NADPH in the cytosol. gamma-glutamyl-gamma aminobutyric acid dehydrogenase (EC 1.2.1.-), encoded by g.216330.CDS.259.
- gamma-glutamyl-gamma-butyraldehyde + H2O + NAD+ ⇌ gamma-glutamyl-gamma aminobutyric acid + 2 H+ + NADH in the cytosol. Gamma-glutamyl-gamma aminobutyric acid dehydrogenase, NAD, encoded by g.216330.CDS.259.
- 5-Methylthio-5-deoxy-D-ribose 1-phosphate ⇌ 5-Methylthio-5-deoxy-D-ribulose 1-phosphate in the cytosol. 5-Methylthioribose-1-Phosphate Isomerase (EC 5.3.1.23), encoded by g.216330.CDS.1202.
- NADP+ + L-proline ⇌ 1-Pyrroline-5-carboxylate + 2 H+ + NADPH in the cytosol. L-ProlineNADP+ 5-oxidoreductase, encoded by g.216330.CDS.1460.
- NAD+ + L-proline → 1-Pyrroline-5-carboxylate + 2 H+ + NADH in the cytosol. L-ProlineNAD+ 5-Oxidoreductase (EC 1.5.1.2, 1.5.99.8), encoded by g.216330.CDS.1460.
- 2 H2O + 2 H+ + N2-Succinyl-L-arginine → CO2 + 2 Ammonium + N2-Succinyl-L-ornithine in the cytosol. Succinylarginine dihydrolase (EC 3.5.3.23), encoded by g.216330.CDS.1533.